Propanoate metabolism - Helicobacter pylori 83
KEGG pathway hpx00640
Organism: Helicobacter pylori 83 (Prokaryotes > Bacteria > Campylobacterota > Helicobacter)
Genes are placed on KEGG's reference pathway by orthology. The organism may not use every step.
Class: Metabolism > Carbohydrate metabolism

Reactions:
* (Z)-But-2-ene-1,2,3-tricarboxylate <=> (2S,3R)-3-Hydroxybutane-1,2,3-tricarboxylate. (2S,3R)-3-Hydroxybutane-1,2,3-tricarboxylate <=> (Z)-But-2-ene-1,2,3-tricarboxylate + H2O (R04425, EC 4.2.1.99). Catalysed by aconitate hydratase 2 / 2-methylisocitrate dehydratase: acnB (HMPREF0462_0628).
* Propanoyl-CoA <=> Propionyladenylate. Propionyladenylate + CoA <=> AMP + Propanoyl-CoA (R00926, EC 6.2.1.1). Catalysed by acetyl-CoA synthetase: acsA (HMPREF0462_0461).
* Propionyladenylate <=> Propanoate. ATP + Propanoate <=> Diphosphate + Propionyladenylate (R01354, EC 6.2.1.1). Catalysed by acetyl-CoA synthetase: acsA.
* Propanoyl-CoA => 2-Oxobutanoate. 2 Oxidized ferredoxin + 2-Oxobutanoate + CoA <=> 2 Reduced ferredoxin + Propanoyl-CoA + CO2 + 2 H+ (R01199, EC 1.2.7.1). Catalysed by pyruvate ferredoxin oxidoreductase alpha subunit: porA (HMPREF0462_1123); pyruvate ferredoxin oxidoreductase beta subunit: HMPREF0462_1124; pyruvate ferredoxin oxidoreductase delta subunit: porD (HMPREF0462_1122); pyruvate ferredoxin oxidoreductase gamma subunit: HMPREF0462_1121.
* Acetyl-CoA => Malonyl-CoA. ATP + Acetyl-CoA + HCO3- <=> ADP + Orthophosphate + Malonyl-CoA (R00742, EC 6.4.1.2). Catalysed by acetyl-CoA carboxylase, biotin carboxylase subunit: accC (HMPREF0462_1098); acetyl-CoA carboxylase carboxyl transferase subunit alpha: accA (HMPREF0462_0858); acetyl-CoA carboxylase carboxyl transferase subunit beta: accD (HMPREF0462_1004); acetyl-CoA carboxylase biotin carboxyl carrier protein: accB (HMPREF0462_1097).
